Pyrimidine catabolism in Enterococcus faecalis ERV72
Subsystem of AGORA2 Enterococcus faecalis ERV72, a genome-scale metabolic model of Enterococcus faecalis ERV72, version 2.01. It holds 20 reactions and 22 genes.

- 2-Deoxy-5-hydroxymethylcytidine-5-diphosphate + ATP <-> 2-Deoxy-5-hydroxymethylcytidine-5-triphosphate + ADP in the cytosol. ATP:2-deoxy-5-hydroxymethylcytidine-5-diphosphate phosphotransferase, encoded by WP_002383435.1.
- cytosine + H2O + H+ -> Ammonium + uracil in the cytosol. Cytosine Deaminase (EC 3.5.4.1), encoded by HMPREF1339_RS06210 or HMPREF1339_RS09020 or HMPREF1339_RS09025 or HMPREF1339_RS06165.
- phosphate + Uridine <-> alpha-D-Ribose 1-phosphate + uracil in the cytosol. Pyrimidine-Nucleoside Phosphorylase (Uracil) (EC 2.4.2.2, 2.4.2.3), encoded by WP_010714988.1 or HMPREF1339_RS07345.
- cytosine + alpha-D-Ribose 1-phosphate <-> Cytidine + phosphate in the cytosol. pyrimidine nucleoside phosphorylase cytosine (EC 2.4.2.2), encoded by WP_010714988.1 or HMPREF1339_RS07345.
- Cytidine + H2O + H+ -> Ammonium + Uridine in the cytosol. Cytidine Deaminase (EC 3.5.4.5), encoded by (HMPREF1339_RS07355 or WP_002368569.1) or HMPREF1339_RS15815.
- dCMP + H2O + H+ -> dUMP + Ammonium in the cytosol. dCMP deaminase irreversible, encoded by HMPREF1339_RS12860.
- dUMP + H2O -> Deoxyuridine + phosphate in the cytosol. 5-Nucleotidase (dUMP) (EC 3.1.3.5, 3.1.3.89), encoded by WP_002415851.1 or HMPREF1339_RS06800.
- dCTP + 2 H2O -> dUMP + Ammonium + Diphosphate in the cytosol. dCTP aminohydrolase (dUMP-forming), encoded by HMPREF1339_RS07355 or WP_002368569.1.
- (S)-dihydroorotate + NAD+ -> H+ + NADH + Orotate in the cytosol. NAD dependent dihydoorotic acid dehydrogenase, encoded by 1134796.3.1293_10.peg or 1134796.3.1294_11.peg.
- 5,6-dihydrouracil + H2O -> N-carbamoyl-beta-alaninate + H+ in the cytosol. Dihydropyrimidinase (5, 6-Dihydrouracil) (EC 3.5.2.2), encoded by HMPREF1339_RS05495 or WP_002382662.1.
- dUTP + H2O -> dUMP + H+ + Diphosphate in the cytosol. DUTP Diphosphatase (EC 3.6.1.-, 3.6.1.23, 3.6.1.9), encoded by HMPREF1339_RS06890 or (HMPREF1339_RS12905 or WP_010715376.1).
- 5-Methylcytosine + H2O + H+ -> Ammonium + Thymine in the cytosol. 5-Methylcytosine aminohydrolase (EC 3.5.4.1), encoded by HMPREF1339_RS06165 or HMPREF1339_RS09025 or HMPREF1339_RS09020 or HMPREF1339_RS06210.
- H+ + NADH + Thymine -> 5,6-dihydrothymine + NAD+ in the cytosol. 5, 6-Dihydrothymine:NAD+ Oxidoreductase (EC 1.3.1.1), encoded by WP_002382322.1 or HMPREF1339_RS11230.
- 5,6-dihydrothymine + H2O -> 3-Ureidoisobutyrate + H+ in the cytosol. Dihydropyrimidinase (Dihydrothymine) (EC 3.5.2.2), encoded by HMPREF1339_RS05495 or WP_002382662.1.
- H2O + UMP -> phosphate + Uridine in the cytosol. 5-Nucleotidase (UMP) (EC 3.1.3.5), encoded by WP_002415851.1 or HMPREF1339_RS06800.
- dCMP + H2O -> Deoxycytidine + phosphate in the cytosol. 5-Nucleotidase (dCMP) (EC 3.1.3.5, 3.1.3.89), encoded by WP_002415851.1 or HMPREF1339_RS06800.
- Deoxycytidine + H2O + H+ -> Deoxyuridine + Ammonium in the cytosol. Deoxycytidine Deaminase (EC 3.5.4.5), encoded by (WP_002368569.1 or HMPREF1339_RS07355) or HMPREF1339_RS15815.
- CMP + H2O -> Cytidine + phosphate in the cytosol. 5-Nucleotidase (CMP) (EC 3.1.3.5, 3.1.3.91), encoded by HMPREF1339_RS06800 or WP_002415851.1.
- dTMP + H2O -> phosphate + Thymidine in the cytosol. 5-Nucleotidase (dTMP) (EC 3.1.3.35, 3.1.3.5, 3.1.3.89), encoded by HMPREF1339_RS06800 or WP_002415851.1.
- 5,6-dihydrouracil + NAD+ -> H+ + NADH + uracil in the cytosol. 5, 6-Dihydrouracil:NAD+ Oxidoreductase (EC 1.3.1.1), encoded by WP_002382322.1 or HMPREF1339_RS11230.

Genes: WP_002383435.1, HMPREF1339_RS06210, HMPREF1339_RS09020, HMPREF1339_RS09025, HMPREF1339_RS06165, HMPREF1339_RS07355, WP_002368569.1, HMPREF1339_RS15815, HMPREF1339_RS12860, 1134796.3.1293_10.peg, 1134796.3.1294_11.peg, HMPREF1339_RS05495, WP_002382662.1, HMPREF1339_RS06890, HMPREF1339_RS12905, WP_010715376.1, WP_002415851.1, HMPREF1339_RS06800, WP_010714988.1, HMPREF1339_RS07345, WP_002382322.1, HMPREF1339_RS11230